E. coli iJR904 (bioasp/meneco-pp): Purine and Pyrimidine Biosynthesis
Organism: an organism or community that the file does not name
20 reactions.
The model file names no subsystems; reactions are grouped by the subsystem or pathway that their identifiers have in BiGG, VMH, KEGG or MetaCyc, so a group may be only a fragment of its pathway.

- N6-(1,2-Dicarboxyethyl)-AMP <=> Fumarate + AMP C10H12N5O7P in the cytosol. Adenylsuccinate lyase (EC 4.3.2.2), no gene assigned.
- (S)-2-[5-Amino-1-(5-phospho-D-ribosyl)imidazole-4-carboxamido]succinate <=> 5-Amino-1-(5-Phospho-D-ribosyl)imidazole-4-carboxamide + Fumarate in the cytosol. Adenylosuccinate lyase (EC 4.3.2.2), no gene assigned.
- 10-Formyltetrahydrofolate + 5-Amino-1-(5-Phospho-D-ribosyl)imidazole-4-carboxamide <=> 5,6,7,8-Tetrahydrofolate + 5-Formamido-1-(5-phospho-D-ribosyl)imidazole-4-carboxamide in the cytosol. Phosphoribosylaminoimidazolecarboxamide formyltransferase (EC 2.1.2.3), no gene assigned.
- H2O + IMP C10H11N4O8P <=> 5-Formamido-1-(5-phospho-D-ribosyl)imidazole-4-carboxamide in the cytosol. IMP cyclohydrolase (EC 2.1.2.3, 3.5.4.10), no gene assigned.
- 10-Formyltetrahydrofolate + N1-(5-Phospho-D-ribosyl)glycinamide <=> N2-Formyl-N1-(5-phospho-D-ribosyl)glycinamide + H+ + 5,6,7,8-Tetrahydrofolate in the cytosol. Phosphoribosylglycinamide formyltransferase (EC 2.1.2.2), no gene assigned.
- (S)-Dihydroorotate + Fumarate => Succinate + Orotate C5H3N2O4 in the cytosol. Fumarate dependent DHORD (EC 1.3.98.1), no gene assigned.
- Orotidine 5'-phosphate + Diphosphate <=> Orotate C5H3N2O4 + 5-Phospho-alpha-D-ribose 1-diphosphate in the cytosol. Orotate phosphoribosyltransferase (EC 2.4.2.10), no gene assigned.
- gln-L + H2O + 5-Phospho-alpha-D-ribose 1-diphosphate => glu-L + Diphosphate + 5-Phospho-beta-D-ribosylamine in the cytosol. Glutamine phosphoribosyldiphosphate amidotransferase (EC 2.4.2.14), no gene assigned.
- ATP C10H12N5O13P3 + Glycine + 5-Phospho-beta-D-ribosylamine <=> ADP C10H12N5O10P2 + H+ + N1-(5-Phospho-D-ribosyl)glycinamide + Phosphate in the cytosol. Phosphoribosylglycinamide synthase (EC 6.3.4.13), no gene assigned.
- ATP C10H12N5O13P3 + Formate + N1-(5-Phospho-D-ribosyl)glycinamide => N2-Formyl-N1-(5-phospho-D-ribosyl)glycinamide + ADP C10H12N5O10P2 + H+ + Phosphate in the cytosol. GAR transformylase-T (EC 2.1.2, 2.1.2.-), no gene assigned.
- 5-amino-1-(5-phospho-D-ribosyl)imidazole-4-carboxylate <=> 5-phosphoribosyl-5-carboxyaminoimidazole in the cytosol. Phosphoribosylaminoimidazole carboxylase (mutase rxn) (EC 5.4.99.18), no gene assigned.
- asp-L + Carbamoyl phosphate => H+ + Phosphate + N-Carbamoyl-L-aspartate in the cytosol. Aspartate carbamoyltransferase (EC 2.1.3.2), no gene assigned.
- (S)-Dihydroorotate + H2O <=> H+ + N-Carbamoyl-L-aspartate in the cytosol. Dihydroorotase (EC 3.5.2.3), no gene assigned.
- ATP C10H12N5O13P3 + gln-L + H2O + UTP C9H11N2O15P3 => ADP C10H12N5O10P2 + 2 H+ + glu-L + CTP C9H12N3O14P3 + Phosphate in the cytosol. CTP synthase (glutamine) (EC 6.3.4.2), no gene assigned.
- (S)-Dihydroorotate + Menaquinone 8 => Menaquinol 8 + Orotate C5H3N2O4 in the cytosol. Dihydroorotic acid (menaquinone-8), no gene assigned.
- GMP C10H12N5O8P + 2 H+ + NADPH => IMP C10H11N4O8P + NADP+ + Ammonium in the cytosol. GMP reductase (EC 1.7.1.7), no gene assigned.
- H2O + IMP C10H11N4O8P + NAD+ => H+ + Xanthosine 5'-phosphate + NADH in the cytosol. IMP dehydrogenase (EC 1.1.1.205), no gene assigned.
- H+ + Orotidine 5'-phosphate => CO2 + UMP C9H11N2O9P in the cytosol. Orotidine-5'-phosphate decarboxylase (EC 4.1.1.23), no gene assigned.
- ATP C10H12N5O13P3 + 2-(Formamido)-N1-(5-phospho-D-ribosyl)acetamidine => ADP C10H12N5O10P2 + 2 H+ + Phosphate + 5-amino-1-(5-phospho-D-ribosyl)imidazole in the cytosol. Phosphoribosylaminoimidazole synthase (EC 6.3.3.1), no gene assigned.
- 5-amino-1-(5-phospho-D-ribosyl)imidazole + ATP C10H12N5O13P3 + Bicarbonate => ADP C10H12N5O10P2 + H+ + Phosphate + 5-phosphoribosyl-5-carboxyaminoimidazole in the cytosol. Phosphoribosylaminoimidazole carboxylase (EC 6.3.4.18), no gene assigned.